Citric acid cycle in Lactobacillus plantarum WCFS1
Subsystem of AGORA2 Lactobacillus plantarum WCFS1, a genome-scale metabolic model of Lactobacillus plantarum WCFS1, version 2.01. It holds 6 reactions and 7 genes.
Reactions are grouped by the subsystem they have in other AGORA2 strains.

reaction | equation | compartment | EC | gene rule | PMID
Citrate Lyase | Citrate → Acetate + Oxaloacetate | cytoplasm | 4.1.3.6 | 220668.9.peg.936 and 220668.9.peg.937 and 220668.9.peg.938 | -
phosphoenolpyruvate carboxykinase | ATP + Oxaloacetate → ADP + Carbon dioxide + Phosphoenolpyruvate | cytoplasm | 4.1.1.49 | 220668.9.2848_20.peg | -
fumarate reductase | Fumarate + Ubiquinol-8 → Ubiquinone-8 + Succinate | cytoplasm | 1.3.99.1 | - | -
Fumarase | Fumarate + Water ⇌ L-malate | cytoplasm | 4.2.1.2 | 220668.9.940_36.peg | -
malic enzyme (NAD) | L-malate + Nicotinamide adenine dinucleotide → Carbon dioxide + Nicotinamide adenine dinucleotide - reduced + Pyruvate | cytoplasm | 1.1.1.38 | 220668.9.peg.945 | -
pyruvate carboxylase | ATP + Bicarbonate + Pyruvate → ADP + proton + Oxaloacetate + hydrogenphosphate | cytoplasm | 6.4.1.1 | 220668.9.peg.1810 | -

Genes: 220668.9.peg.936, 220668.9.peg.937, 220668.9.peg.938, 220668.9.940_36.peg, 220668.9.peg.945, 220668.9.peg.1810, 220668.9.2848_20.peg